Transport, Inner Membrane in Ehrlichia canis str. Jake
Subsystem of KBase model GCF_000012565.1, a genome-scale metabolic model of Ehrlichia canis str. Jake. It holds 4 reactions and 1 gene.
The model file names no subsystems; reactions are grouped by the subsystem or pathway that their identifiers have in BiGG, VMH, KEGG or MetaCyc, so a group may be only a fragment of its pathway.

1. Na+/glutamate symport
   L-Glutamate [extracellular space] + Na+ [extracellular space] ⇌ L-Glutamate [cytosol] + Na+ [cytosol]
   Genes: ECAJ_RS02340

2. D-glucose transport via PEP:Pyr PTS
   D-Glucose [extracellular space] + Phosphoenolpyruvate [cytosol] → Pyruvate [cytosol] + D-glucose-6-phosphate [cytosol]

3. manganese transport in via proton symport, EC 2.A.55.-.-
   Mn2+ [extracellular space] + H+ [extracellular space] → Mn2+ [cytosol] + H+ [cytosol]

4. D-Glucose-ABC transport, EC 7.5.2.-
   H2O [cytosol] + ATP [cytosol] + D-Glucose [extracellular space] → ADP [cytosol] + Phosphate [cytosol] + D-Glucose [cytosol] + H+ [cytosol]